Squalene and cholesterol synthesis in Staphylococcus aureus M0404
Subsystem of AGORA2 Staphylococcus aureus M0404, a genome-scale metabolic model of Staphylococcus aureus M0404, version 2.01. It holds 5 reactions and 5 genes.

1. Hydroxymethylglutaryl CoA synthase (HMGCOAS), EC 2.3.3.10
   CoA + H+ + Hydroxymethylglutaryl-CoA <=> Acetoacetyl-CoA + Acetyl-CoA + H2O  (cytosol)
   Genes: B962_RS15560

2. Mevalonate Kinase (ATP) Cytosol (MEVK1c)
   ATP + (R)-mevalonate => (R)-5-phosphonatomevalonate(3-) + ADP + H+  (cytosol)
   Genes: B962_RS05645

3. Phosphomevalonate Kinase, Cytosol (PMEVKc)
   (R)-5-phosphonatomevalonate(3-) + ATP => (R)-5-Diphosphomevalonate + ADP  (cytosol)
   Genes: B962_RS05655

4. Diphosphomevalonate Decarboxylase, Cytosol (DPMVDc)
   (R)-5-Diphosphomevalonate + ATP => ADP + CO2 + Isopentenyl diphosphate + phosphate  (cytosol)
   Genes: B962_RS05650

5. Isopentenyl-Diphosphate D-Isomerase (IPDDI), EC 5.3.3.2
   Isopentenyl diphosphate <=> Dimethylallyl diphosphate  (cytosol)
   Genes: B962_RS14580

Genes: B962_RS05650, B962_RS15560, B962_RS14580, B962_RS05645, B962_RS05655